A KEGG organism pathway
Organism: Cycloclasticus sp. PY97N (Prokaryotes > Bacteria > other Gammaproteobacteria > Cycloclasticus)
Genes are placed on KEGG's reference pathway by orthology. The organism may not use every step.
Only part of this genome's gene assignments is listed here.

## Genes
alr (CPC19_09150): alanine racemase [K01775; EC 5.1.1.1]
CPC19_11275: UDP-N-acetylmuramoyl-tripeptide--D-alanyl-D-alanine ligase [K01929; EC 6.3.2.10]
murG (CPC19_11255): UDP-N-acetylglucosamine--N-acetylmuramyl-(pentapeptide) pyrophosphoryl-undecaprenol N-acetylglucosamine transferase [K02563; EC 2.4.1.227]

The pathway described above: Vancomycin resistance - Cycloclasticus sp. PY97N
KEGG pathway cyy01502
Class: Human Diseases > Drug resistance: antimicrobial

Vancomycin (VCM) is a glycopeptide antibiotic agent that inhibits the synthesis of peptidolgycan in the production of bacterial cell walls. It is active in most Gram-positive bacteria and acts by binding to the D-Ala-D-Ala C-terminus of pentapeptide, thus blocking the addition of subunits to the peptidoglycan backbone. The resistance to VCM was first described among enterococci in the late 1980s in Europe. Subsequently, vancomycin-resistant enteococci (VRE) have been observed in many countries. The genes encoding resistance are carried on plasmids that can tranfer themselves from cell to cell and on tranponsons that can jump from plamids to the chromosome. Up to now, at least six resistance operon types are characterized, namely VanA, VanB, VanC, VanD, VanE and VanG. The VanA and VanB operons are detected on plasmids or in the chromosome, whereas the rest are found in the chromosome. In addition, Streptomyces, which is non-pathogenic, non-glycopeptide-producing actinomycete, also shows high-level resistance to VCM. In Streptomyces, novel genes (vanK and vanJ) are characterized with no counterparts found in the resistance clusters of pathogenic bacteria. The expression of vancomycin resistance pathway is induced by the VanS-VanR two component system, and D-Ala-D-Lac or D-Ala-D-Ser dipsipeptides are formed in place of D-Ala-D-Ala dipeptide. Thus, VCM cannot bind to pentadepsipeptide[D-Lac] or pentadepsipeptide[D-Ser]. The D-Ala-D-Lac variation shows high levels of resistance to VCM, especially in VanA type, wheras the D-Ala-D-Ser variation shows low levels of resistance. The modified pepidoglycan can interact with cross-linking enzymes (PBPs), thus cell wall is successfully formed.
